Fructose and mannose metabolism in Aeromonas veronii AER397
Subsystem of AGORA2 Aeromonas veronii AER397, a genome-scale metabolic model of Aeromonas veronii AER397, version 2.01. It holds 17 reactions and 29 genes.

reaction | equation | compartment | EC | gene rule | PMID
A6PT: ATP:D-allose 6-phosphotransferase | D-Allose + ATP <-> ADP + D-Allose 6-phosphate + H+ | cytosol | - | WP_005353828.1 | -
ETLPT: ATP:erythritol 4-phosphotransferase | ATP + Erythritol <-> ADP + D-Erythritol 4-phosphate | cytosol | - | glpK [WP_005337546.1] or HMPREF1169_RS06055 | -
FBP26: Fructose-2, 6-Bisphosphate 2-Phosphatase | beta-D-fructofuranose 2,6-bisphosphate(4-) + H2O -> D-Fructose 6-phosphate + phosphate | cytosol | 3.1.3.46 | HMPREF1169_RS09780 or HMPREF1169_RS02695 or HMPREF1169_RS13515 | -
ADP1P: ADP:D-fructose-6-phosphate 1-phosphotransferase | ADP + D-Fructose 6-phosphate <-> AMP + D-Fructose 1,6-bisphosphate + H+ | cytosol | - | WP_005351948.1 or HMPREF1169_RS08780 | -
M1PD: mannitol-1-phosphate 5-dehydrogenase | D-Mannitol 1-phosphate + NAD+ <-> D-Fructose 6-phosphate + H+ + NADH | cytosol | 1.1.1.17 | (WP_005354912.1 or HMPREF1169_RS16030) or (HMPREF1169_RS16030 or WP_005354912.1) | -
MAN6PI: Mannose-6-Phosphate Isomerase | D-Mannose 6-phosphate <-> D-Fructose 6-phosphate | cytosol | 5.3.1.8 | HMPREF1169_RS11620 or WP_005353177.1 | -
FK: Fucokinase | ATP + L-fucose -> ADP + L-Fucose 1-phosphate + H+ | cytosol | 2.7.1.52 | WP_005351804.1 or HMPREF1169_RS08380 | -
HEX4: Hexokinase (D-Mannose:ATP) | ATP + D-Mannose -> ADP + H+ + D-Mannose 6-phosphate | cytosol | 2.7.1.1, 2.7.1.7 | - | -
MAN1PT: mannose-1-phosphate guanylyltransferase | GTP + H+ + D-Mannose 1-phosphate -> GDP-alpha-D-mannose(2-) + Diphosphate | cytosol | 2.7.7.13 | WP_005349349.1 or WP_005349349.1 | -
MANA4: Alpha-galactosidase (EC 3.2.1.22) | H2O + mannotriose (beta-1,4) <-> D-Galactose + Melibiose | cytosol | 3.2.1.22 | HMPREF1169_RS07975 or WP_005351602.1 | -
SBTOR: D-Sorbitol oxidoreductase | NADP+ + D-glucitol <-> H+ + NADPH + L-Sorbose | cytosol | - | WP_031227438.1 | -
SCALDOR: salicylaldehyde:NAD+ oxidoreductase | H2O + NAD+ + Salicylaldehyde <-> 2 H+ + NADH + Salicylic acid, o-Hydroxybenzoic acid | cytosol | - | (HMPREF1169_RS10680 or WP_005345266.1 or HMPREF1169_RS07940 or WP_005352767.1) or WP_005353198.1 | -
XYLI2: xylose isomerase | D-glucose <-> D-Fructose | cytosol | 5.3.1.5 | WP_005355982.1 or HMPREF1169_RS19120 | -
HEX7: Hexokinase (D-Fructose:ATP) | ATP + D-Fructose -> ADP + D-Fructose 6-phosphate + H+ | cytosol | 2.7.1.1, 2.7.1.4 | - | -
KHK: Ketohexokinase | ATP + D-Fructose -> ADP + D-Fructose 1-phosphate + H+ | cytosol | 2.7.1.3 | HMPREF1169_RS20000 | -
FBA2: D-Fructose 1-Phosphate D-Glyceraldehyde-3-Phosphate-Lyase | D-Fructose 1-phosphate <-> Dihydroxyacetone phosphate + D-Glyceraldehyde | cytosol | 4.1.2.13 | HMPREF1169_RS14745 | -
TRIOK: Triokinase | ATP + D-Glyceraldehyde -> ADP + Glyceraldehyde 3-phosphate + H+ | cytosol | 2.7.1.28 | WP_005348866.1 or HMPREF1169_RS01045 | -

Genes: WP_005353828.1, WP_005351948.1, HMPREF1169_RS08780, glpK, HMPREF1169_RS06055, HMPREF1169_RS14745, HMPREF1169_RS09780, HMPREF1169_RS02695, HMPREF1169_RS13515, WP_005351804.1, HMPREF1169_RS08380, HMPREF1169_RS20000, WP_005354912.1, HMPREF1169_RS16030, WP_005349349.1, HMPREF1169_RS11620, WP_005353177.1, HMPREF1169_RS07975, WP_005351602.1, WP_031227438.1, HMPREF1169_RS10680, WP_005345266.1, HMPREF1169_RS07940, WP_005352767.1, WP_005353198.1, WP_005348866.1, HMPREF1169_RS01045, WP_005355982.1, HMPREF1169_RS19120